One subsystem of ecModel_batch (SysBioChalmers/EnzymeConstrained_humanModels), a genome-scale metabolic model of Homo sapiens: 99 reactions and 42 genes.

1. (No1)
   AKG [cytosol] + valine [cytosol] + 2.2474e-07 prot_P54687 [extracellular] => 3-methyl-2-oxobutyrate [cytosol] + glutamate [cytosol]
   Genes: BCAT1

2. Formation of 2-Hydroxy-Isovalerate (arm)
   3-methyl-2-oxobutyrate + H+ + NADH => pmet_2HIVc  (cytosol)
   Genes: (LDHB and LDHA) or LDHB or LDHA or UEVLD

3. Formation of 2-Hydroxy-Isovalerate (No1)
   1.0415e-06 prot_P07195 [extracellular] + 1.0415e-06 prot_P00338 [extracellular] + pmet_2HIVc [cytosol] => NAD+ [cytosol] + 2-Hydroxy-Isovalerate [cytosol]
   Genes: LDHB and LDHA

4. Formation of 2-Hydroxy-Isovalerate (reversible) (arm)
   NAD+ + 2-Hydroxy-Isovalerate => pmet_2HIVc_REV  (cytosol)
   Genes: (LDHB and LDHA) or LDHB or LDHA or UEVLD

5. Formation of 2-Hydroxy-Isovalerate (reversible) (No1)
   4.6296e-06 prot_P07195 [extracellular] + 4.6296e-06 prot_P00338 [extracellular] + pmet_2HIVc_REV [cytosol] => 3-methyl-2-oxobutyrate [cytosol] + H+ [cytosol] + NADH [cytosol]
   Genes: LDHB and LDHA

6. Formation of 2-Hydroxy-Isovalerate (reversible) (No2)
   4.6296e-06 prot_P07195 [extracellular] + pmet_2HIVc_REV [cytosol] => 3-methyl-2-oxobutyrate [cytosol] + H+ [cytosol] + NADH [cytosol]
   Genes: LDHB

7. Formation of 2-Hydroxy-Isovalerate (reversible) (No3)
   4.6296e-06 prot_P00338 [extracellular] + pmet_2HIVc_REV [cytosol] => 3-methyl-2-oxobutyrate [cytosol] + H+ [cytosol] + NADH [cytosol]
   Genes: LDHA

8. Formation of 2-Hydroxy-Isovalerate (reversible) (No4)
   4.6296e-06 prot_Q8IX04 [extracellular] + pmet_2HIVc_REV [cytosol] => 3-methyl-2-oxobutyrate [cytosol] + H+ [cytosol] + NADH [cytosol]
   Genes: UEVLD

9. Formation of 2-Hydroxy-Isovalerate (No2)
   1.0415e-06 prot_P07195 [extracellular] + pmet_2HIVc [cytosol] => NAD+ [cytosol] + 2-Hydroxy-Isovalerate [cytosol]
   Genes: LDHB

10. Formation of 2-Hydroxy-Isovalerate (No3)
   1.0415e-06 prot_P00338 [extracellular] + pmet_2HIVc [cytosol] => NAD+ [cytosol] + 2-Hydroxy-Isovalerate [cytosol]
   Genes: LDHA

11. Formation of 2-Hydroxy-Isovalerate (No4)
   1.0415e-06 prot_Q8IX04 [extracellular] + pmet_2HIVc [cytosol] => NAD+ [cytosol] + 2-Hydroxy-Isovalerate [cytosol]
   Genes: UEVLD

12. (No1)
   AKG [cytosol] + isoleucine [cytosol] + 2.2474e-07 prot_P54687 [extracellular] => 2-oxo-3-methylvalerate [cytosol] + glutamate [cytosol]
   Genes: BCAT1

13. Formation of 2-Hydroxy-3-Methyl-Valerate (arm)
   2-oxo-3-methylvalerate + H+ + NADH => pmet_2H3MVc  (cytosol)
   Genes: (LDHB and LDHA) or LDHB or LDHA or UEVLD

14. Formation of 2-Hydroxy-3-Methyl-Valerate (No1)
   1.0415e-06 prot_P07195 [extracellular] + 1.0415e-06 prot_P00338 [extracellular] + pmet_2H3MVc [cytosol] => NAD+ [cytosol] + 2-Hydroxy-3-Methyl-Valerate [cytosol]
   Genes: LDHB and LDHA

15. Formation of 2-Hydroxy-3-Methyl-Valerate (reversible) (arm)
   NAD+ + 2-Hydroxy-3-Methyl-Valerate => pmet_2H3MVc_REV  (cytosol)
   Genes: (LDHB and LDHA) or LDHB or LDHA or UEVLD

16. Formation of 2-Hydroxy-3-Methyl-Valerate (reversible) (No1)
   4.6296e-06 prot_P07195 [extracellular] + 4.6296e-06 prot_P00338 [extracellular] + pmet_2H3MVc_REV [cytosol] => 2-oxo-3-methylvalerate [cytosol] + H+ [cytosol] + NADH [cytosol]
   Genes: LDHB and LDHA

17. Formation of 2-Hydroxy-3-Methyl-Valerate (reversible) (No2)
   4.6296e-06 prot_P07195 [extracellular] + pmet_2H3MVc_REV [cytosol] => 2-oxo-3-methylvalerate [cytosol] + H+ [cytosol] + NADH [cytosol]
   Genes: LDHB

18. Formation of 2-Hydroxy-3-Methyl-Valerate (reversible) (No3)
   4.6296e-06 prot_P00338 [extracellular] + pmet_2H3MVc_REV [cytosol] => 2-oxo-3-methylvalerate [cytosol] + H+ [cytosol] + NADH [cytosol]
   Genes: LDHA

19. Formation of 2-Hydroxy-3-Methyl-Valerate (reversible) (No4)
   4.6296e-06 prot_Q8IX04 [extracellular] + pmet_2H3MVc_REV [cytosol] => 2-oxo-3-methylvalerate [cytosol] + H+ [cytosol] + NADH [cytosol]
   Genes: UEVLD

20. Formation of 2-Hydroxy-3-Methyl-Valerate (No2)
   1.0415e-06 prot_P07195 [extracellular] + pmet_2H3MVc [cytosol] => NAD+ [cytosol] + 2-Hydroxy-3-Methyl-Valerate [cytosol]
   Genes: LDHB

21. Formation of 2-Hydroxy-3-Methyl-Valerate (No3)
   1.0415e-06 prot_P00338 [extracellular] + pmet_2H3MVc [cytosol] => NAD+ [cytosol] + 2-Hydroxy-3-Methyl-Valerate [cytosol]
   Genes: LDHA

22. Formation of 2-Hydroxy-3-Methyl-Valerate (No4)
   1.0415e-06 prot_Q8IX04 [extracellular] + pmet_2H3MVc [cytosol] => NAD+ [cytosol] + 2-Hydroxy-3-Methyl-Valerate [cytosol]
   Genes: UEVLD

23. (arm)
   2-methyl-3-oxopropanoate + H2O + NAD+ => pmet_HMR_4797  (cytosol)
   Genes: ALDH3A2 or ALDH2 or ALDH1B1 or ALDH9A1 or ALDH7A1

24. (No1)
   7.9365e-05 prot_P51648 [extracellular] + pmet_HMR_4797 [cytosol] => 2 H+ [cytosol] + methylmalonate [cytosol] + NADH [cytosol]
   Genes: ALDH3A2

25. (No2)
   7.9365e-05 prot_P05091 [extracellular] + pmet_HMR_4797 [cytosol] => 2 H+ [cytosol] + methylmalonate [cytosol] + NADH [cytosol]
   Genes: ALDH2

26. (No3)
   7.9365e-05 prot_P30837 [extracellular] + pmet_HMR_4797 [cytosol] => 2 H+ [cytosol] + methylmalonate [cytosol] + NADH [cytosol]
   Genes: ALDH1B1

27. (No4)
   7.9365e-05 prot_P49189 [extracellular] + pmet_HMR_4797 [cytosol] => 2 H+ [cytosol] + methylmalonate [cytosol] + NADH [cytosol]
   Genes: ALDH9A1

28. (No5)
   7.9365e-05 prot_P49419 [extracellular] + pmet_HMR_4797 [cytosol] => 2 H+ [cytosol] + methylmalonate [cytosol] + NADH [cytosol]
   Genes: ALDH7A1

29. (No1)
   AKG [cytosol] + leucine [cytosol] + 2.2474e-07 prot_P54687 [extracellular] => 4-methyl-2-oxopentanoate [cytosol] + glutamate [cytosol]
   Genes: BCAT1

30. (No1)
   4-methyl-2-oxopentanoate [cytosol] + O2 [cytosol] + 6.6138e-11 prot_Q9BYJ1 [extracellular] => beta-hydroxy-beta-methylbutyrate [cytosol] + CO2 [cytosol]
   Genes: ALOXE3

31. (No1)
   2-methyl-3-oxopropanoate [cytosol] + H2O [cytosol] + O2 [cytosol] + 9.2593e-06 prot_Q06278 [extracellular] => H+ [cytosol] + H2O2 [cytosol] + methylmalonate [cytosol]
   Genes: AOX1

32. (No1)
   2-methylacetoacetyl-CoA [mitochondria] + CoA [mitochondria] + 1.8769e-05 prot_P40939 [extracellular] + 1.8769e-05 prot_P42765 [extracellular] + 1.8769e-05 prot_P55084 [extracellular] => acetyl-CoA [mitochondria] + propanoyl-CoA [mitochondria]
   Genes: HADHA and HADHB and ACAA2

33. (No1)
   ATP [mitochondria] + HCO3- [mitochondria] + propanoyl-CoA [mitochondria] + 0.00013889 prot_P05165 [extracellular] + 0.00013889 prot_P05166 [extracellular] => ADP [mitochondria] + H+ [mitochondria] + methylmalonyl-CoA [mitochondria] + Pi [mitochondria]
   Genes: PCCB and PCCA

34. (No1)
   methylmalonyl-CoA [mitochondria] + 1.1574e-06 prot_Q96PE7 [extracellular] => (R)-methylmalonyl-CoA [mitochondria]
   Genes: MCEE

35. (No1)
   (R)-methylmalonyl-CoA [mitochondria] + 7.0323e-05 prot_P22033 [extracellular] => succinyl-CoA [mitochondria]
   Genes: MMUT

36. (No1)
   H+ [mitochondria] + methylmalonyl-CoA [mitochondria] + 2.0576e-06 prot_O95822 [extracellular] => CO2 [mitochondria] + propanoyl-CoA [mitochondria]
   Genes: MLYCD

37. (No1)
   propanoyl-CoA [mitochondria] + ubiquinone [mitochondria] + 1.4468e-05 prot_P11310 [extracellular] => acrylyl-CoA [mitochondria] + ubiquinol [mitochondria]
   Genes: ACADM

38. (arm)
   AMP + H+ + propanoyl-CoA => pmet_HMR_3796  (mitochondria)
   Genes: ACSS3 or ACSS2 or ACSS1

39. (No1)
   2.9551e-08 prot_Q9H6R3 [extracellular] + pmet_HMR_3796 [mitochondria] => CoA [mitochondria] + propinol adenylate [mitochondria]
   Genes: ACSS3

40. (reversible) (arm)
   CoA + propinol adenylate => pmet_HMR_3796_REV  (mitochondria)
   Genes: ACSS3 or ACSS2 or ACSS1

41. (reversible) (No1)
   1.917e-06 prot_Q9H6R3 [extracellular] + pmet_HMR_3796_REV [mitochondria] => AMP [mitochondria] + H+ [mitochondria] + propanoyl-CoA [mitochondria]
   Genes: ACSS3

42. (reversible) (No2)
   1.917e-06 prot_Q9NR19 [extracellular] + pmet_HMR_3796_REV [mitochondria] => AMP [mitochondria] + H+ [mitochondria] + propanoyl-CoA [mitochondria]
   Genes: ACSS2

43. (reversible) (No3)
   1.917e-06 prot_Q9NUB1 [extracellular] + pmet_HMR_3796_REV [mitochondria] => AMP [mitochondria] + H+ [mitochondria] + propanoyl-CoA [mitochondria]
   Genes: ACSS1

44. (No2)
   2.9551e-08 prot_Q9NR19 [extracellular] + pmet_HMR_3796 [mitochondria] => CoA [mitochondria] + propinol adenylate [mitochondria]
   Genes: ACSS2

45. (No3)
   2.9551e-08 prot_Q9NUB1 [extracellular] + pmet_HMR_3796 [mitochondria] => CoA [mitochondria] + propinol adenylate [mitochondria]
   Genes: ACSS1

46. (No1)
   AKG [mitochondria] + valine [mitochondria] + 2.2474e-07 prot_O15382 [extracellular] => 3-methyl-2-oxobutyrate [mitochondria] + glutamate [mitochondria]
   Genes: BCAT2

47. (No1)
   3-methyl-2-oxobutyrate [mitochondria] + CoA [mitochondria] + NAD+ [mitochondria] + 2.9551e-05 prot_P12694 [extracellular] + 2.9551e-05 prot_P21953 [extracellular] + 2.9551e-05 prot_Q6ZNR0 [extracellular] => CO2 [mitochondria] + isobutyryl-CoA [mitochondria] + NADH [mitochondria]
   Genes: BCKDHB and TMEM91 and BCKDHA

48. (arm)
   isobutyryl-CoA + ubiquinone => pmet_HMR_3751  (mitochondria)
   Genes: ACADS or ACADSB

49. (No1)
   6.825e-06 prot_P16219 [extracellular] + pmet_HMR_3751 [mitochondria] => methacrylyl-CoA [mitochondria] + ubiquinol [mitochondria]
   Genes: ACADS

50. (No1)
   H2O [mitochondria] + methacrylyl-CoA [mitochondria] + 4.9017e-08 prot_P30084 [extracellular] + 4.9017e-08 prot_P40939 [extracellular] + 4.9017e-08 prot_Q08426 [extracellular] => 3-hydroxyisobutyryl-CoA [mitochondria]
   Genes: HADHA and EHHADH and ECHS1

51. (No1)
   3-hydroxyisobutyryl-CoA [mitochondria] + H2O [mitochondria] + 3.1211e-06 prot_Q6NVY1 [extracellular] => 3-hydroxyisobutyrate [mitochondria] + CoA [mitochondria] + H+ [mitochondria]
   Genes: HIBCH

52. (arm)
   3-hydroxyisobutyrate + NAD+ => pmet_HMR_3757  (mitochondria)
   Genes: HSD17B10 or HIBADH or HADH

53. (No1)
   1.5288e-07 prot_Q99714 [extracellular] + pmet_HMR_3757 [mitochondria] => 2-methyl-3-oxopropanoate [mitochondria] + H+ [mitochondria] + NADH [mitochondria]
   Genes: HSD17B10

54. (No1)
   2-methyl-3-oxopropanoate [mitochondria] + CoA [mitochondria] + NAD+ [mitochondria] + 2.2046e-05 prot_Q02252 [extracellular] => (R)-methylmalonyl-CoA [mitochondria] + H+ [mitochondria] + NADH [mitochondria]
   Genes: ALDH6A1

55. (No1)
   2-methyl-3-oxopropanoate [mitochondria] + CoA [mitochondria] + NAD+ [mitochondria] + 2.2046e-05 prot_Q02252 [extracellular] => CO2 [mitochondria] + NADH [mitochondria] + propanoyl-CoA [mitochondria]
   Genes: ALDH6A1

56. (No1)
   2-methyl-3-oxopropanoate [mitochondria] + glutamate [mitochondria] + 9.5238e-06 prot_P80404 [extracellular] => AKG [mitochondria] + L-3-amino-isobutanoate [mitochondria]
   Genes: ABAT

57. (No1)
   AKG [mitochondria] + isoleucine [mitochondria] + 2.2474e-07 prot_O15382 [extracellular] => 2-oxo-3-methylvalerate [mitochondria] + glutamate [mitochondria]
   Genes: BCAT2

58. (No1)
   2-oxo-3-methylvalerate [mitochondria] + H+ [mitochondria] + lipoamide [mitochondria] + 2.9551e-05 prot_P12694 [extracellular] + 2.9551e-05 prot_P21953 [extracellular] + 2.9551e-05 prot_Q6ZNR0 [extracellular] => CO2 [mitochondria] + S-(2-methylbutanoyl)-dihydrolipoamide [mitochondria]
   Genes: BCKDHB and TMEM91 and BCKDHA

59. (No1)
   CoA [mitochondria] + S-(2-methylbutanoyl)-dihydrolipoamide [mitochondria] + 6.2749e-06 prot_P11182 [extracellular] => 2-methylbutyryl-CoA [mitochondria] + dihydrolipoamide [mitochondria]
   Genes: DBT

60. (arm)
   2-methylbutyryl-CoA + ubiquinone => pmet_HMR_3783  (mitochondria)
   Genes: ACADS or ACADSB

61. (No1)
   6.825e-06 prot_P16219 [extracellular] + pmet_HMR_3783 [mitochondria] => tiglyl-CoA [mitochondria] + ubiquinol [mitochondria]
   Genes: ACADS

62. (No1)
   H2O [mitochondria] + tiglyl-CoA [mitochondria] + 4.9017e-08 prot_P30084 [extracellular] + 4.9017e-08 prot_P40939 [extracellular] + 4.9017e-08 prot_Q08426 [extracellular] => (S)-3-hydroxy-2-methylbutyryl-CoA [mitochondria]
   Genes: HADHA and EHHADH and ECHS1

63. (arm)
   (S)-3-hydroxy-2-methylbutyryl-CoA + NAD+ => pmet_HMR_3823  (mitochondria)
   Genes: HSD17B10 or HADH

64. (No1)
   1.5288e-07 prot_Q99714 [extracellular] + pmet_HMR_3823 [mitochondria] => 2-methylacetoacetyl-CoA [mitochondria] + H+ [mitochondria] + NADH [mitochondria]
   Genes: HSD17B10

65. (reversible) (arm)
   2-methylacetoacetyl-CoA + H+ + NADH => pmet_HMR_3823_REV  (mitochondria)
   Genes: HSD17B10 or HADH

66. (reversible) (No1)
   5.4466e-07 prot_Q99714 [extracellular] + pmet_HMR_3823_REV [mitochondria] => (S)-3-hydroxy-2-methylbutyryl-CoA [mitochondria] + NAD+ [mitochondria]
   Genes: HSD17B10

67. (reversible) (No2)
   5.4466e-07 prot_Q16836 [extracellular] + pmet_HMR_3823_REV [mitochondria] => (S)-3-hydroxy-2-methylbutyryl-CoA [mitochondria] + NAD+ [mitochondria]
   Genes: HADH

68. (No2)
   1.5288e-07 prot_Q16836 [extracellular] + pmet_HMR_3823 [mitochondria] => 2-methylacetoacetyl-CoA [mitochondria] + H+ [mitochondria] + NADH [mitochondria]
   Genes: HADH

69. (reversible) (arm)
   tiglyl-CoA + ubiquinol => pmet_HMR_3783_REV  (mitochondria)
   Genes: ACADS or ACADSB

70. (reversible) (No1)
   6.825e-06 prot_P16219 [extracellular] + pmet_HMR_3783_REV [mitochondria] => 2-methylbutyryl-CoA [mitochondria] + ubiquinone [mitochondria]
   Genes: ACADS

71. (reversible) (No2)
   6.825e-06 prot_P45954 [extracellular] + pmet_HMR_3783_REV [mitochondria] => 2-methylbutyryl-CoA [mitochondria] + ubiquinone [mitochondria]
   Genes: ACADSB

72. (No2)
   6.825e-06 prot_P45954 [extracellular] + pmet_HMR_3783 [mitochondria] => tiglyl-CoA [mitochondria] + ubiquinol [mitochondria]
   Genes: ACADSB

73. (reversible) (No1)
   dihydrolipoamide [mitochondria] + isobutyryl-CoA [mitochondria] + 6.2749e-06 prot_P11182 [extracellular] => CoA [mitochondria] + S-(2-methylpropanoyl)-dihydrolipoamide [mitochondria]
   Genes: DBT

74. (No1)
   CoA [mitochondria] + S-(2-methylpropanoyl)-dihydrolipoamide [mitochondria] + 6.2749e-06 prot_P11182 [extracellular] => dihydrolipoamide [mitochondria] + isobutyryl-CoA [mitochondria]
   Genes: DBT

75. (No1)
   2-oxo-3-methylvalerate [mitochondria] + CoA [mitochondria] + NAD+ [mitochondria] + 2.9551e-05 prot_P12694 [extracellular] + 2.9551e-05 prot_P21953 [extracellular] + 2.9551e-05 prot_Q6ZNR0 [extracellular] => 2-methylbutyryl-CoA [mitochondria] + CO2 [mitochondria] + NADH [mitochondria]
   Genes: BCKDHB and TMEM91 and BCKDHA

76. (No1)
   2-methyl-3-oxopropanoate [mitochondria] + glutamate [mitochondria] + 9.5238e-06 prot_P80404 [extracellular] => AKG [mitochondria] + D-3-amino-isobutanoate [mitochondria]
   Genes: ABAT

77. (No1)
   AKG [mitochondria] + leucine [mitochondria] + 2.2474e-07 prot_O15382 [extracellular] => 4-methyl-2-oxopentanoate [mitochondria] + glutamate [mitochondria]
   Genes: BCAT2

78. (No1)
   4-methyl-2-oxopentanoate [mitochondria] + H+ [mitochondria] + lipoamide [mitochondria] + 2.9551e-05 prot_P12694 [extracellular] + 2.9551e-05 prot_P21953 [extracellular] + 2.9551e-05 prot_Q6ZNR0 [extracellular] => CO2 [mitochondria] + S-(3-methylbutanoyl)-dihydrolipoamide [mitochondria]
   Genes: BCKDHB and TMEM91 and BCKDHA

79. (No1)
   CoA [mitochondria] + S-(3-methylbutanoyl)-dihydrolipoamide [mitochondria] + 6.2749e-06 prot_P11182 [extracellular] => dihydrolipoamide [mitochondria] + isovaleryl-CoA [mitochondria]
   Genes: DBT

80. (reversible) (No1)
   isovaleryl-CoA [mitochondria] + ubiquinone [mitochondria] + 2.7778e-05 prot_P26440 [extracellular] => 3-methylcrotonyl-CoA [mitochondria] + ubiquinol [mitochondria]
   Genes: IVD

81. (No1)
   3-methylcrotonyl-CoA [mitochondria] + ubiquinol [mitochondria] + 2.7778e-05 prot_P26440 [extracellular] => isovaleryl-CoA [mitochondria] + ubiquinone [mitochondria]
   Genes: IVD

82. (No1)
   3-methylcrotonyl-CoA [mitochondria] + ATP [mitochondria] + HCO3- [mitochondria] + 6.9444e-05 prot_Q96RQ3 [extracellular] + 6.9444e-05 prot_Q9HCC0 [extracellular] => 3-methylglutaconyl-CoA [mitochondria] + ADP [mitochondria] + H+ [mitochondria] + Pi [mitochondria]
   Genes: MCCC1 and MCCC2

83. (No1)
   3-methylglutaconyl-CoA [mitochondria] + H2O [mitochondria] + 2.0129e-06 prot_Q13825 [extracellular] => HMG-CoA [mitochondria]
   Genes: AUH

84. (reversible) (No1)
   HMG-CoA [mitochondria] + 4.085e-05 prot_Q13825 [extracellular] => 3-methylglutaconyl-CoA [mitochondria] + H2O [mitochondria]
   Genes: AUH

85. (No1)
   4-methyl-2-oxopentanoate [mitochondria] + CoA [mitochondria] + NAD+ [mitochondria] + 2.9551e-05 prot_P12694 [extracellular] + 2.9551e-05 prot_P21953 [extracellular] + 2.9551e-05 prot_Q6ZNR0 [extracellular] => CO2 [mitochondria] + isovaleryl-CoA [mitochondria] + NADH [mitochondria]
   Genes: BCKDHB and TMEM91 and BCKDHA

86. (reversible) (No1)
   AKG [mitochondria] + L-3-amino-isobutanoate [mitochondria] + 9.5238e-06 prot_P80404 [extracellular] => 2-methyl-3-oxopropanoate [mitochondria] + glutamate [mitochondria]
   Genes: ABAT

87. (arm)
   2-methyl-3-oxopropanoate + H2O + NAD+ => pmet_HMR_3759  (mitochondria)
   Genes: ALDH3A2 or ALDH2 or ALDH1B1 or AOX1 or ALDH9A1 or ALDH7A1

88. (No1)
   7.9365e-05 prot_P51648 [extracellular] + pmet_HMR_3759 [mitochondria] => 2 H+ [mitochondria] + methylmalonate [mitochondria] + NADH [mitochondria]
   Genes: ALDH3A2

89. (No1)
   CoA [mitochondria] + H+ [mitochondria] + methylmalonate [mitochondria] + 2.2046e-05 prot_Q02252 [extracellular] => (R)-methylmalonyl-CoA [mitochondria] + H2O [mitochondria]
   Genes: ALDH6A1

90. (No2)
   7.9365e-05 prot_P05091 [extracellular] + pmet_HMR_3759 [mitochondria] => 2 H+ [mitochondria] + methylmalonate [mitochondria] + NADH [mitochondria]
   Genes: ALDH2

91. (No3)
   7.9365e-05 prot_P30837 [extracellular] + pmet_HMR_3759 [mitochondria] => 2 H+ [mitochondria] + methylmalonate [mitochondria] + NADH [mitochondria]
   Genes: ALDH1B1

92. (No4)
   9.2593e-06 prot_Q06278 [extracellular] + pmet_HMR_3759 [mitochondria] => 2 H+ [mitochondria] + methylmalonate [mitochondria] + NADH [mitochondria]
   Genes: AOX1

93. (No5)
   7.9365e-05 prot_P49189 [extracellular] + pmet_HMR_3759 [mitochondria] => 2 H+ [mitochondria] + methylmalonate [mitochondria] + NADH [mitochondria]
   Genes: ALDH9A1

94. (No6)
   7.9365e-05 prot_P49419 [extracellular] + pmet_HMR_3759 [mitochondria] => 2 H+ [mitochondria] + methylmalonate [mitochondria] + NADH [mitochondria]
   Genes: ALDH7A1

95. (reversible) (No1)
   AKG [mitochondria] + D-3-amino-isobutanoate [mitochondria] + 9.5238e-06 prot_P80404 [extracellular] => 2-methyl-3-oxopropanoate [mitochondria] + glutamate [mitochondria]
   Genes: ABAT

96. (No2)
   pmet_HMR_3757 [mitochondria] + 1.8396e-05 prot_P31937 [extracellular] => 2-methyl-3-oxopropanoate [mitochondria] + H+ [mitochondria] + NADH [mitochondria]
   Genes: HIBADH

97. (No3)
   1.5288e-07 prot_Q16836 [extracellular] + pmet_HMR_3757 [mitochondria] => 2-methyl-3-oxopropanoate [mitochondria] + H+ [mitochondria] + NADH [mitochondria]
   Genes: HADH

98. (No2)
   6.825e-06 prot_P45954 [extracellular] + pmet_HMR_3751 [mitochondria] => methacrylyl-CoA [mitochondria] + ubiquinol [mitochondria]
   Genes: ACADSB

99. (No1)
   3-methyl-2-oxobutyrate [mitochondria] + H+ [mitochondria] + lipoamide [mitochondria] + 2.9551e-05 prot_P12694 [extracellular] + 2.9551e-05 prot_P21953 [extracellular] + 2.9551e-05 prot_Q6ZNR0 [extracellular] => CO2 [mitochondria] + S-(2-methylpropanoyl)-dihydrolipoamide [mitochondria]
   Genes: BCKDHB and TMEM91 and BCKDHA

Subsystem: Valine, leucine, and isoleucine metabolism